One subsystem of AGORA 1.03 Bifidobacterium animalis lactis Bi-07, a genome-scale metabolic model of Bifidobacterium animalis lactis Bi-07: 18 reactions and 2 genes.

1. Hydrolysis of L-alanyl-L-aspartate
   L-alanyl-L-aspartate + Water <-> L-alanine + L-aspartate(1-)  (cytosol)
   Genes: 742729.5.peg.1334 or 742729.5.peg.547

2. Hydrolysis of L-alanyl-L-glutamine
   L-alanyl-L-glutamine + Water <-> L-alanine + L-glutamine  (cytosol)
   Genes: 742729.5.peg.1334 or 742729.5.peg.547

3. Hydrolysis of L-alanyl-L-glutamate
   L-alanyl-L-glutamate + Water <-> L-alanine + L-glutamate(1-)  (cytosol)
   Genes: 742729.5.peg.1334 or 742729.5.peg.547

4. Hydrolysis of L-alanylglycine
   L-alanylglycine + Water <-> L-alanine + Glycine  (cytosol)
   Genes: 742729.5.peg.1334 or 742729.5.peg.547

5. Hydrolysis of L-alanyl-L-histidine
   L-alanyl-L-histidine + Water <-> L-alanine + L-histidine  (cytosol)
   Genes: 742729.5.peg.1334 or 742729.5.peg.547

6. Hydrolysis of L-alanyl-L-leucine
   L-alanyl-L-leucine + Water <-> L-alanine + L-leucine  (cytosol)
   Genes: 742729.5.peg.1334 or 742729.5.peg.547

7. Hydrolysis of L-alanyl-L-threonine
   L-alanyl-L-threonine + Water <-> L-alanine + L-threonine  (cytosol)
   Genes: 742729.5.peg.1334 or 742729.5.peg.547

8. Hydrolysis of L-methionyl-L-alanine
   Water + L-methionyl-L-alanine <-> L-alanine + L-methionine  (cytosol)
   Genes: 742729.5.peg.547 or 742729.5.peg.1334

9. Hydrolysis of Glycyl-L-methionine
   Glycyl-L-methionine + Water <-> Glycine + L-methionine  (cytosol)
   Genes: 742729.5.peg.1334 or 742729.5.peg.547

10. Hydrolysis of Glycyl-L-asparagine
   Glycyl-L-asparagine + Water <-> L-asparagine + Glycine  (cytosol)
   Genes: 742729.5.peg.1334 or 742729.5.peg.547

11. Hydrolysis of Glycyl-L-aspartate
   Glycyl-L-aspartate + Water <-> L-aspartate(1-) + Glycine  (cytosol)
   Genes: 742729.5.peg.1334 or 742729.5.peg.547

12. Hydrolysis of Glycyl-L-glutamine
   Glycyl-L-glutamine + Water <-> L-glutamine + Glycine  (cytosol)
   Genes: 742729.5.peg.1334 or 742729.5.peg.547

13. Hydrolysis of Glycyl-L-glutamate
   Glycyl-L-glutamate + Water <-> L-glutamate(1-) + Glycine  (cytosol)
   Genes: 742729.5.peg.1334 or 742729.5.peg.547

14. Hydrolysis of Glycylleucine, EC 3.4.11.2
   Glycylleucine + Water <-> Glycine + L-leucine  (cytosol)
   Genes: 742729.5.peg.1334 or 742729.5.peg.547

15. Hydrolysis of Glycylphenylalanine, EC 3.4.11.2, 3.4.13
   Glycylphenylalanine + Water <-> Glycine + L-phenylalanine  (cytosol)
   Genes: 742729.5.peg.1334 or 742729.5.peg.547

16. Hydrolysis of Prolylglycine, EC 3.4.13.18
   Glycylproline + Water <-> Glycine + L-proline  (cytosol)
   Genes: 742729.5.peg.1334 or 742729.5.peg.547

17. Hydrolysis of Glycyl-L-tyrosine
   Glycyl-L-tyrosine + Water <-> Glycine + L-tyrosine  (cytosol)
   Genes: 742729.5.peg.1334 or 742729.5.peg.547

18. Gly-Cys aminopeptidase
   Gly-Cys + Water -> L-cysteine + Glycine  (cytosol)
   Genes: 742729.5.peg.1334 or 742729.5.peg.547

Genes: 742729.5.peg.1334, 742729.5.peg.547

Subsystem: Peptide metabolism